# Biosynthesis of secondary metabolites - Thalassoporum mexicanum (part 1 of 3)
KEGG pathway pseu01110
Organism: Thalassoporum mexicanum (Prokaryotes > Bacteria > Cyanobacteriota > Thalassoporum)
Genes are placed on KEGG's reference pathway by orthology. The organism may not use every step.
Class: Pathway map

## Tocopherol/tocotorienol biosynthesis, homogentisate + phytyl/geranylgeranyl-PP => tocopherol/tocotorienol (module M00112, complete in this genome)
1) Phytyl diphosphate + Homogentisate <=> 2-Methyl-6-phytylquinol. Phytyl diphosphate + Homogentisate <=> 2-Methyl-6-phytylquinol + Diphosphate + CO2 (R07500, EC 2.5.1.115). Catalysed by homogentisate phytyltransferase / homogentisate geranylgeranyltransferase: Pse7367_1120.
2) 2-Methyl-6-phytylquinol <=> 2,3-Dimethyl-5-phytylquinol. 2-Methyl-6-phytylquinol + S-Adenosyl-L-methionine <=> 2,3-Dimethyl-5-phytylquinol + S-Adenosyl-L-homocysteine (R07501, EC 2.1.1.295). Catalysed by MPBQ/MSBQ methyltransferase: Pse7367_2884.
3) 2,3-Dimethyl-5-phytylquinol <=> gamma-Tocopherol (R07502, EC 5.5.1.24). Catalysed by tocopherol cyclase: Pse7367_1064.
4) gamma-Tocopherol <=> alpha-Tocopherol. S-Adenosyl-L-methionine + gamma-Tocopherol <=> S-Adenosyl-L-homocysteine + alpha-Tocopherol (R07236, EC 2.1.1.95). Catalysed by tocopherol O-methyltransferase: Pse7367_2506.
5) From the product of step 1: 2-Methyl-6-phytylquinol <=> delta-Tocopherol (R07503, EC 5.5.1.24). Catalysed by tocopherol cyclase: Pse7367_1064.
6) delta-Tocopherol <=> beta-Tocopherol. delta-Tocopherol + S-Adenosyl-L-methionine <=> beta-Tocopherol + S-Adenosyl-L-homocysteine (R07504, EC 2.1.1.95). Catalysed by tocopherol O-methyltransferase: Pse7367_2506.
7) From the substrate of step 1: Geranylgeranyl diphosphate + Homogentisate <=> 6-Geranylgeranyl-2-methylbenzene-1,4-diol. Geranylgeranyl diphosphate + Homogentisate <=> Diphosphate + 6-Geranylgeranyl-2-methylbenzene-1,4-diol + CO2 (R10708, EC 2.5.1.116). Catalysed by homogentisate phytyltransferase / homogentisate geranylgeranyltransferase: Pse7367_1120.
8) 6-Geranylgeranyl-2-methylbenzene-1,4-diol <=> 6-Geranylgeranyl-2,3-dimethylbenzene-1,4-diol. S-Adenosyl-L-methionine + 6-Geranylgeranyl-2-methylbenzene-1,4-diol <=> S-Adenosyl-L-homocysteine + 6-Geranylgeranyl-2,3-dimethylbenzene-1,4-diol (R10710, EC 2.1.1.295). Catalysed by MPBQ/MSBQ methyltransferase: Pse7367_2884.
9) 6-Geranylgeranyl-2,3-dimethylbenzene-1,4-diol <=> gamma-Tocotrienol. gamma-Tocotrienol <=> 6-Geranylgeranyl-2,3-dimethylbenzene-1,4-diol (R10624, EC 5.5.1.24). Catalysed by tocopherol cyclase: Pse7367_1064.
10) gamma-Tocotrienol <=> alpha-Tocotrienol. S-Adenosyl-L-methionine + gamma-Tocotrienol <=> S-Adenosyl-L-homocysteine + alpha-Tocotrienol (R10491, EC 2.1.1.95). Catalysed by tocopherol O-methyltransferase: Pse7367_2506.
11) From the product of step 7: 6-Geranylgeranyl-2-methylbenzene-1,4-diol <=> delta-Tocotrienol. delta-Tocotrienol <=> 6-Geranylgeranyl-2-methylbenzene-1,4-diol (R10623, EC 5.5.1.24). Catalysed by tocopherol cyclase: Pse7367_1064.
12) delta-Tocotrienol <=> beta-Tocotrienol. S-Adenosyl-L-methionine + delta-Tocotrienol <=> S-Adenosyl-L-homocysteine + beta-Tocotrienol (R10492, EC 2.1.1.95). Catalysed by tocopherol O-methyltransferase: Pse7367_2506.

## Lycopene biosynthesis, geranylgeranyl-PP => lycopene (module M00097, complete in this genome)
1) Geranylgeranyl diphosphate <=> Prephytoene diphosphate. 2 Geranylgeranyl diphosphate <=> Diphosphate + Prephytoene diphosphate (R02065, EC 2.5.1.32). Catalysed by 15-cis-phytoene synthase: Pse7367_2694.
2) Prephytoene diphosphate <=> 15-cis-Phytoene. Prephytoene diphosphate <=> Diphosphate + 15-cis-Phytoene (R04218, EC 2.5.1.32). Catalysed by 15-cis-phytoene synthase: Pse7367_2694.
3) 15-cis-Phytoene <=> 15,9'-dicis-Phytofluene. 15-cis-Phytoene + Plastoquinone <=> 15,9'-dicis-Phytofluene + Plastoquinol (R09653, EC 1.3.5.5). Catalysed by 15-cis-phytoene desaturase: Pse7367_2695.
4) 15,9'-dicis-Phytofluene <=> 9,15,9'-tricis-zeta-Carotene. 15,9'-dicis-Phytofluene + Plastoquinone <=> 9,15,9'-tricis-zeta-Carotene + Plastoquinol (R09654, EC 1.3.5.5). Catalysed by 15-cis-phytoene desaturase: Pse7367_2695.
5) 9,15,9'-tricis-zeta-Carotene <=> 9,9'-dicis-zeta-Carotene (R09655, EC 5.2.1.12). Catalysed by zeta-carotene isomerase: Pse7367_1968.
6) 9,9'-dicis-zeta-Carotene <=> 7,9,9'-tricis-Neurosporene. 9,9'-dicis-zeta-Carotene + Quinone <=> 7,9,9'-tricis-Neurosporene + Hydroquinone (R09656, EC 1.3.5.6). Catalysed by zeta-carotene desaturase: Pse7367_2939.
7) 7,9,9'-tricis-Neurosporene <=> 7,9,7',9'-tetracis-Lycopene. 7,9,9'-tricis-Neurosporene + Quinone <=> 7,9,7',9'-tetracis-Lycopene + Hydroquinone (R09658, EC 1.3.5.6). Catalysed by zeta-carotene desaturase: Pse7367_2939.
8) 7,9,7',9'-tetracis-Lycopene <=> Lycopene (R07512, EC 5.2.1.13). Catalysed by prolycopene isomerase: Pse7367_3320.
9) From the product of step 2: 15-cis-Phytoene <=> all-trans-Phytofluene. Reaction R09692. No gene is listed for this step.
10) all-trans-Phytofluene <=> all-trans-zeta-Carotene. all-trans-Phytofluene + Acceptor <=> all-trans-zeta-Carotene + Reduced acceptor (R04787, EC 1.3.5.5). Catalysed by 15-cis-phytoene desaturase: Pse7367_2695.
11) all-trans-zeta-Carotene <=> all-trans-Neurosporene. all-trans-zeta-Carotene + Reduced acceptor + Oxygen <=> all-trans-Neurosporene + 2 H2O + Acceptor (R04798, EC 1.3.5.6). Catalysed by zeta-carotene desaturase: Pse7367_2939.
12) all-trans-Neurosporene <=> Lycopene. all-trans-Neurosporene + Reduced acceptor + Oxygen <=> Lycopene + Acceptor + 2 H2O (R04800, EC 1.3.5.6). Catalysed by zeta-carotene desaturase: Pse7367_2939.

## Valine/isoleucine biosynthesis, pyruvate => valine / 2-oxobutanoate => isoleucine (module M00019, complete in this genome)
1) Pyruvate <=> (S)-2-Acetolactate. (S)-2-Acetolactate + CO2 <=> 2 Pyruvate (R00226, EC 2.2.1.6). Catalysed by acetolactate synthase I/II/III large subunit: Pse7367_0140, Pse7367_1960; acetolactate synthase I/III small subunit: Pse7367_0986.
2) (S)-2-Acetolactate <=> 3-Hydroxy-3-methyl-2-oxobutanoic acid (R05071, EC 1.1.1.86). Catalysed by ketol-acid reductoisomerase: Pse7367_1145.
3) 3-Hydroxy-3-methyl-2-oxobutanoic acid <=> (R)-2,3-Dihydroxy-3-methylbutanoate. (R)-2,3-Dihydroxy-3-methylbutanoate + NADP+ <=> 3-Hydroxy-3-methyl-2-oxobutanoic acid + NADPH + H+ (R04440, EC 1.1.1.86). Catalysed by ketol-acid reductoisomerase: Pse7367_1145.
- Alternative to steps 2-3: (S)-2-Acetolactate => (R)-2,3-Dihydroxy-3-methylbutanoate. (R)-2,3-Dihydroxy-3-methylbutanoate + NADP+ <=> (S)-2-Acetolactate + NADPH + H+ (R04439, EC 1.1.1.86). Catalysed by ketol-acid reductoisomerase: Pse7367_1145.
4) (R)-2,3-Dihydroxy-3-methylbutanoate <=> 3-Methyl-2-oxobutanoic acid. (R)-2,3-Dihydroxy-3-methylbutanoate <=> 3-Methyl-2-oxobutanoic acid + H2O (R04441, EC 4.2.1.9). Catalysed by dihydroxy-acid dehydratase: Pse7367_0921.
5) 3-Methyl-2-oxobutanoic acid <=> L-Valine. L-Valine + 2-Oxoglutarate <=> 3-Methyl-2-oxobutanoic acid + L-Glutamate (R01214, EC 2.6.1.42). Catalysed by branched-chain amino acid aminotransferase: Pse7367_1787.
6) New starting compound: 2-Oxobutanoate <=> (S)-2-Aceto-2-hydroxybutanoate. Pyruvate + 2-Oxobutanoate <=> (S)-2-Aceto-2-hydroxybutanoate + CO2 (R08648, EC 2.2.1.6). Catalysed by acetolactate synthase I/II/III large subunit: Pse7367_0140, Pse7367_1960; acetolactate synthase I/III small subunit: Pse7367_0986.
7) (S)-2-Aceto-2-hydroxybutanoate <=> (R)-3-Hydroxy-3-methyl-2-oxopentanoate (R05069, EC 1.1.1.86). Catalysed by ketol-acid reductoisomerase: Pse7367_1145.
8) (R)-3-Hydroxy-3-methyl-2-oxopentanoate <=> (R)-2,3-Dihydroxy-3-methylpentanoate. (R)-2,3-Dihydroxy-3-methylpentanoate + NADP+ <=> (R)-3-Hydroxy-3-methyl-2-oxopentanoate + NADPH + H+ (R05068, EC 1.1.1.86). Catalysed by ketol-acid reductoisomerase: Pse7367_1145.
9) (R)-2,3-Dihydroxy-3-methylpentanoate <=> (S)-3-Methyl-2-oxopentanoic acid. (R)-2,3-Dihydroxy-3-methylpentanoate <=> (S)-3-Methyl-2-oxopentanoic acid + H2O (R05070, EC 4.2.1.9). Catalysed by dihydroxy-acid dehydratase: Pse7367_0921.
10) (S)-3-Methyl-2-oxopentanoic acid <=> L-Isoleucine. L-Isoleucine + 2-Oxoglutarate <=> (S)-3-Methyl-2-oxopentanoic acid + L-Glutamate (R02199, EC 2.6.1.42). Catalysed by branched-chain amino acid aminotransferase: Pse7367_1787.

## Heme biosynthesis, plants and bacteria, glutamate => heme (module M00121, complete in this genome)
1) L-Glutamate <=> L-Glutamyl-tRNA(Glu). tRNA(Glu) + L-Glutamate + ATP <=> L-Glutamyl-tRNA(Glu) + Diphosphate + AMP (R05578, EC 6.1.1.17). Catalysed by glutamyl-tRNA synthetase: Pse7367_0428.
2) L-Glutamyl-tRNA(Glu) <=> (S)-4-Amino-5-oxopentanoate. L-Glutamyl-tRNA(Glu) + NADPH + H+ <=> (S)-4-Amino-5-oxopentanoate + tRNA(Glu) + NADP+ (R04109, EC 1.2.1.70). Catalysed by glutamyl-tRNA reductase: Pse7367_2882.
3) (S)-4-Amino-5-oxopentanoate <=> 5-Aminolevulinate. 5-Aminolevulinate <=> (S)-4-Amino-5-oxopentanoate (R02272, EC 5.4.3.8). Catalysed by glutamate-1-semialdehyde 2,1-aminomutase: Pse7367_0045.
4) 5-Aminolevulinate <=> Porphobilinogen. 2 5-Aminolevulinate <=> Porphobilinogen + 2 H2O (R00036, EC 4.2.1.24). Catalysed by porphobilinogen synthase: Pse7367_2495.
5) Porphobilinogen <=> Hydroxymethylbilane. 4 Porphobilinogen + H2O <=> Hydroxymethylbilane + 4 Ammonia (R00084, EC 2.5.1.61). Catalysed by hydroxymethylbilane synthase: Pse7367_0993.
6) Hydroxymethylbilane <=> Uroporphyrinogen III. Hydroxymethylbilane <=> Uroporphyrinogen III + H2O (R03165, EC 4.2.1.75). Catalysed by uroporphyrinogen III methyltransferase / synthase: Pse7367_0583.
7) Uroporphyrinogen III <=> Coproporphyrinogen III. Uroporphyrinogen III <=> Coproporphyrinogen III + 4 CO2 (R03197, EC 4.1.1.37). Catalysed by uroporphyrinogen decarboxylase: Pse7367_2063.
8) Coproporphyrinogen III <=> Protoporphyrinogen IX. Coproporphyrinogen III + Oxygen <=> Protoporphyrinogen IX + 2 CO2 + 2 H2O (R03220, EC 1.3.3.3). Catalysed by coproporphyrinogen III oxidase: Pse7367_2639.
9) Protoporphyrinogen IX <=> Protoporphyrin. Protoporphyrinogen IX + 3 Oxygen <=> Protoporphyrin + 3 Hydrogen peroxide (R03222, EC 1.3.3.4). Catalysed by protoporphyrinogen/coproporphyrinogen III oxidase: Pse7367_2287.
10) Protoporphyrin <=> Heme. Protoporphyrin + Fe2+ <=> Heme + 2 H+ (R00310, EC 4.98.1.1). Catalysed by protoporphyrin/coproporphyrin ferrochelatase: Pse7367_3228.

## C5 isoprenoid biosynthesis, non-mevalonate pathway (module M00096, complete in this genome)
1) D-Glyceraldehyde 3-phosphate + Pyruvate <=> 1-Deoxy-D-xylulose 5-phosphate. Pyruvate + D-Glyceraldehyde 3-phosphate <=> 1-Deoxy-D-xylulose 5-phosphate + CO2 (R05636, EC 2.2.1.7). Catalysed by 1-deoxy-D-xylulose-5-phosphate synthase: Pse7367_3177.
2) 1-Deoxy-D-xylulose 5-phosphate <=> 2-C-Methyl-D-erythritol 4-phosphate. 2-C-Methyl-D-erythritol 4-phosphate + NADP+ <=> 1-Deoxy-D-xylulose 5-phosphate + NADPH + H+ (R05688, EC 1.1.1.267). Catalysed by 1-deoxy-D-xylulose-5-phosphate reductoisomerase: Pse7367_2612.
3) 2-C-Methyl-D-erythritol 4-phosphate <=> 4-(Cytidine 5'-diphospho)-2-C-methyl-D-erythritol. 2-C-Methyl-D-erythritol 4-phosphate + CTP <=> 4-(Cytidine 5'-diphospho)-2-C-methyl-D-erythritol + Diphosphate (R05633, EC 2.7.7.60). Catalysed by 2-C-methyl-D-erythritol 4-phosphate cytidylyltransferase: Pse7367_0102.
4) 4-(Cytidine 5'-diphospho)-2-C-methyl-D-erythritol <=> 2-Phospho-4-(cytidine 5'-diphospho)-2-C-methyl-D-erythritol. 4-(Cytidine 5'-diphospho)-2-C-methyl-D-erythritol + ATP <=> 2-Phospho-4-(cytidine 5'-diphospho)-2-C-methyl-D-erythritol + ADP (R05634, EC 2.7.1.148). Catalysed by 4-diphosphocytidyl-2-C-methyl-D-erythritol kinase: Pse7367_3598.
5) 2-Phospho-4-(cytidine 5'-diphospho)-2-C-methyl-D-erythritol <=> 2-C-Methyl-D-erythritol 2,4-cyclodiphosphate. 2-Phospho-4-(cytidine 5'-diphospho)-2-C-methyl-D-erythritol <=> 2-C-Methyl-D-erythritol 2,4-cyclodiphosphate + CMP (R05637, EC 4.6.1.12). Catalysed by 2-C-methyl-D-erythritol 2,4-cyclodiphosphate synthase: Pse7367_2022.
6) 2-C-Methyl-D-erythritol 2,4-cyclodiphosphate <=> 1-Hydroxy-2-methyl-2-butenyl 4-diphosphate. 2-C-Methyl-D-erythritol 2,4-cyclodiphosphate + 2 Reduced ferredoxin <=> 1-Hydroxy-2-methyl-2-butenyl 4-diphosphate + H2O + 2 Oxidized ferredoxin (R08689, EC 1.17.7.1). Catalysed by (E)-4-hydroxy-3-methylbut-2-enyl-diphosphate synthase: Pse7367_3009. Alternatively: 1-Hydroxy-2-methyl-2-butenyl 4-diphosphate + H2O + Oxidized flavodoxin <=> 2-C-Methyl-D-erythritol 2,4-cyclodiphosphate + Reduced flavodoxin (R10859, EC 1.17.7.3). Catalysed by (E)-4-hydroxy-3-methylbut-2-enyl-diphosphate synthase: Pse7367_3009.
7) 1-Hydroxy-2-methyl-2-butenyl 4-diphosphate <=> Isopentenyl diphosphate. 1-Hydroxy-2-methyl-2-butenyl 4-diphosphate + 2 Reduced ferredoxin + 2 H+ <=> Isopentenyl diphosphate + 2 Oxidized ferredoxin + H2O (R05884, EC 1.17.7.4). Catalysed by 4-hydroxy-3-methylbut-2-en-1-yl diphosphate reductase: Pse7367_2597.
8) Isopentenyl diphosphate <=> Dimethylallyl diphosphate (R01123, EC 5.3.3.2). Catalysed by isopentenyl-diphosphate Delta-isomerase: Pse7367_2268.

## Lysine biosynthesis, DAP aminotransferase pathway, aspartate => lysine (module M00527, complete in this genome)
1) L-Aspartate <=> 4-Phospho-L-aspartate. ATP + L-Aspartate <=> ADP + 4-Phospho-L-aspartate (R00480, EC 2.7.2.4). Catalysed by aspartate kinase: Pse7367_0517.
2) 4-Phospho-L-aspartate <=> L-Aspartate 4-semialdehyde. L-Aspartate 4-semialdehyde + Orthophosphate + NADP+ <=> 4-Phospho-L-aspartate + NADPH + H+ (R02291, EC 1.2.1.11). Catalysed by aspartate-semialdehyde dehydrogenase: Pse7367_2739.
3) L-Aspartate 4-semialdehyde <=> (2S,4S)-4-Hydroxy-2,3,4,5-tetrahydrodipicolinate. L-Aspartate 4-semialdehyde + Pyruvate <=> (2S,4S)-4-Hydroxy-2,3,4,5-tetrahydrodipicolinate + H2O (R10147, EC 4.3.3.7). Catalysed by 4-hydroxy-tetrahydrodipicolinate synthase: Pse7367_2740.
4) (2S,4S)-4-Hydroxy-2,3,4,5-tetrahydrodipicolinate <=> 2,3,4,5-Tetrahydrodipicolinate. 2,3,4,5-Tetrahydrodipicolinate + NAD+ + H2O <=> (2S,4S)-4-Hydroxy-2,3,4,5-tetrahydrodipicolinate + NADH + H+ (R04198, EC 1.17.1.8). Catalysed by 4-hydroxy-tetrahydrodipicolinate reductase: Pse7367_0885. Alternatively: 2,3,4,5-Tetrahydrodipicolinate + NADP+ + H2O <=> (2S,4S)-4-Hydroxy-2,3,4,5-tetrahydrodipicolinate + NADPH + H+ (R04199, EC 1.17.1.8). Catalysed by 4-hydroxy-tetrahydrodipicolinate reductase: Pse7367_0885.
5) 2,3,4,5-Tetrahydrodipicolinate <=> LL-2,6-Diaminoheptanedioate. LL-2,6-Diaminoheptanedioate + 2-Oxoglutarate <=> 2,3,4,5-Tetrahydrodipicolinate + L-Glutamate + H2O (R07613, EC 2.6.1.83). Catalysed by LL-diaminopimelate aminotransferase: Pse7367_1111, Pse7367_3523.
6) LL-2,6-Diaminoheptanedioate <=> meso-2,6-Diaminoheptanedioate (R02735, EC 5.1.1.7). Catalysed by diaminopimelate epimerase: Pse7367_2412.
7) meso-2,6-Diaminoheptanedioate <=> L-Lysine. meso-2,6-Diaminoheptanedioate <=> L-Lysine + CO2 (R00451, EC 4.1.1.20). Catalysed by diaminopimelate decarboxylase: Pse7367_2002.

## Tryptophan biosynthesis, chorismate => tryptophan (module M00023, complete in this genome)
1) Chorismate <=> Anthranilate. Chorismate + Ammonia <=> Anthranilate + Pyruvate + H2O (R00985, EC 4.1.3.27). Catalysed by anthranilate synthase component I: Pse7367_0856; anthranilate synthase component II: Pse7367_3190. Alternatively: Chorismate + L-Glutamine <=> Anthranilate + Pyruvate + L-Glutamate (R00986, EC 4.1.3.27). Catalysed by anthranilate synthase component I: Pse7367_0856; anthranilate synthase component II: Pse7367_3190.
2) Anthranilate <=> N-(5-Phospho-D-ribosyl)anthranilate. N-(5-Phospho-D-ribosyl)anthranilate + Diphosphate <=> Anthranilate + 5-Phospho-alpha-D-ribose 1-diphosphate (R01073, EC 2.4.2.18). Catalysed by anthranilate phosphoribosyltransferase: Pse7367_1291.
3) N-(5-Phospho-D-ribosyl)anthranilate <=> 1-(2-Carboxyphenylamino)-1-deoxy-D-ribulose 5-phosphate (R03509, EC 5.3.1.24). Catalysed by phosphoribosylanthranilate isomerase: Pse7367_2828.
4) 1-(2-Carboxyphenylamino)-1-deoxy-D-ribulose 5-phosphate <=> Indoleglycerol phosphate. 1-(2-Carboxyphenylamino)-1-deoxy-D-ribulose 5-phosphate <=> Indoleglycerol phosphate + CO2 + H2O (R03508, EC 4.1.1.48). Catalysed by indole-3-glycerol phosphate synthase: Pse7367_3546.
5) Indoleglycerol phosphate <=> L-Tryptophan. L-Serine + Indoleglycerol phosphate <=> L-Tryptophan + D-Glyceraldehyde 3-phosphate + H2O (R02722, EC 4.2.1.20). Catalysed by tryptophan synthase alpha chain: Pse7367_1509; tryptophan synthase beta chain: Pse7367_3531.

## Threonine biosynthesis, aspartate => homoserine => threonine (module M00018, complete in this genome)
1) L-Aspartate <=> 4-Phospho-L-aspartate. Reaction R00480 (Pse7367_0517), as in step 1 of module M00527.
2) 4-Phospho-L-aspartate <=> L-Aspartate 4-semialdehyde. Reaction R02291 (Pse7367_2739), as in step 2 of module M00527.
3) L-Aspartate 4-semialdehyde <=> L-Homoserine. L-Homoserine + NAD+ <=> L-Aspartate 4-semialdehyde + NADH + H+ (R01773, EC 1.1.1.3). Catalysed by homoserine dehydrogenase: Pse7367_1198. Alternatively: L-Homoserine + NADP+ <=> L-Aspartate 4-semialdehyde + NADPH + H+ (R01775, EC 1.1.1.3). Catalysed by homoserine dehydrogenase: Pse7367_1198.
4) L-Homoserine <=> O-Phospho-L-homoserine. ATP + L-Homoserine <=> ADP + O-Phospho-L-homoserine (R01771, EC 2.7.1.39). Catalysed by homoserine kinase: Pse7367_2211.
5) O-Phospho-L-homoserine <=> L-Threonine. O-Phospho-L-homoserine + H2O <=> L-Threonine + Orthophosphate (R01466, EC 4.2.3.1). Catalysed by threonine synthase: Pse7367_0712, Pse7367_1217.

## Ornithine-ammonia cycle (module M00978, complete in this genome)
1) Ammonia <=> L-Glutamine. ATP + L-Glutamate + Ammonia <=> ADP + Orthophosphate + L-Glutamine (R00253, EC 6.3.1.2). Catalysed by glutamine synthetase: Pse7367_1305.
2) L-Glutamine <=> Carbamoyl phosphate. 2 ATP + L-Glutamine + HCO3- + H2O <=> 2 ADP + Orthophosphate + L-Glutamate + Carbamoyl phosphate (R00575, EC 6.3.5.5). Catalysed by carbamoyl-phosphate synthase large subunit: Pse7367_3647; carbamoyl-phosphate synthase small subunit: Pse7367_2800.
3) Carbamoyl phosphate <=> L-Citrulline. Carbamoyl phosphate + L-Ornithine <=> Orthophosphate + L-Citrulline (R01398, EC 2.1.3.3). Catalysed by ornithine carbamoyltransferase: Pse7367_2648.
4) L-Citrulline <=> N-(L-Arginino)succinate. ATP + L-Citrulline + L-Aspartate <=> AMP + Diphosphate + N-(L-Arginino)succinate (R01954, EC 6.3.4.5). Catalysed by argininosuccinate synthase: Pse7367_3260.
5) N-(L-Arginino)succinate <=> L-Arginine. N-(L-Arginino)succinate <=> Fumarate + L-Arginine (R01086, EC 4.3.2.1). Catalysed by argininosuccinate lyase: Pse7367_0200.
6) L-Arginine <=> CO2 + Ammonia. L-Arginine + 2 H2O <=> L-Ornithine + CO2 + 2 Ammonia (R13308, EC 3.5.3.27). Catalysed by arginine dihydrolase / ornithine cyclodeaminase: Pse7367_1615.

## Pantothenate biosynthesis, valine/L-aspartate => pantothenate (module M00119, complete in this genome)
1) L-Valine <=> 3-Methyl-2-oxobutanoic acid. Reaction R01214 (Pse7367_1787), as in step 5 of module M00019.
2) 3-Methyl-2-oxobutanoic acid <=> 2-Dehydropantoate. 5,10-Methylenetetrahydrofolate + 3-Methyl-2-oxobutanoic acid + H2O <=> Tetrahydrofolate + 2-Dehydropantoate (R01226, EC 2.1.2.11). Catalysed by 3-methyl-2-oxobutanoate hydroxymethyltransferase: Pse7367_2470.
3) 2-Dehydropantoate <=> (R)-Pantoate. (R)-Pantoate + NADP+ <=> 2-Dehydropantoate + NADPH + H+ (R02472, EC 1.1.1.169). Catalysed by 2-dehydropantoate 2-reductase: Pse7367_0138.
4) New starting compound: L-Aspartate <=> beta-Alanine. L-Aspartate <=> beta-Alanine + CO2 (R00489, EC 4.1.1.11). Catalysed by aspartate 1-decarboxylase: Pse7367_1442.
5) (R)-Pantoate + beta-Alanine <=> Pantothenate. ATP + (R)-Pantoate + beta-Alanine <=> AMP + Diphosphate + Pantothenate (R02473, EC 6.3.2.1). Catalysed by pantoate ligase / CMP/dCMP kinase: Pse7367_3289.

## Leucine biosynthesis, 2-oxoisovalerate => 2-oxoisocaproate (module M00432, complete in this genome)
1) 3-Methyl-2-oxobutanoic acid + Acetyl-CoA <=> alpha-Isopropylmalate. alpha-Isopropylmalate + CoA <=> Acetyl-CoA + 3-Methyl-2-oxobutanoic acid + H2O (R01213, EC 2.3.3.13). Catalysed by 2-isopropylmalate synthase: Pse7367_0080, Pse7367_3118.
2) alpha-Isopropylmalate <=> (2R,3S)-3-Isopropylmalate. alpha-Isopropylmalate <=> 2-Isopropylmaleate + H2O (R03968, EC 4.2.1.33). Catalysed by 3-isopropylmalate/(R)-2-methylmalate dehydratase large subunit: Pse7367_0449; 3-isopropylmalate/(R)-2-methylmalate dehydratase small subunit: Pse7367_2438. Then: (2R,3S)-3-Isopropylmalate <=> 2-Isopropylmaleate + H2O (R04001, EC 4.2.1.33). Catalysed by 3-isopropylmalate/(R)-2-methylmalate dehydratase large subunit: Pse7367_0449; 3-isopropylmalate/(R)-2-methylmalate dehydratase small subunit: Pse7367_2438.
3) (2R,3S)-3-Isopropylmalate => 4-Methyl-2-oxopentanoate. (2R,3S)-3-Isopropylmalate + NAD+ <=> (2S)-2-Isopropyl-3-oxosuccinate + NADH + H+ (R04426, EC 1.1.1.85). Catalysed by 3-isopropylmalate dehydrogenase: Pse7367_2757. Then: 4-Methyl-2-oxopentanoate + CO2 <=> (2S)-2-Isopropyl-3-oxosuccinate (R01652). Non-enzymatic.

## dTDP-L-Rha biosynthesis, Glc-1P => dTDP-L-Rha (module M00793, complete in this genome)
1) D-Glucose 1-phosphate <=> dTDP-glucose. dTTP + D-Glucose 1-phosphate <=> Diphosphate + dTDP-glucose (R02328, EC 2.7.7.24). Catalysed by glucose-1-phosphate thymidylyltransferase: Pse7367_2513.
2) dTDP-glucose <=> dTDP-4-oxo-6-deoxy-D-glucose. dTDP-glucose <=> dTDP-4-oxo-6-deoxy-D-glucose + H2O (R06513, EC 4.2.1.46). Catalysed by dTDP-glucose 4,6-dehydratase: Pse7367_1346.
3) dTDP-4-oxo-6-deoxy-D-glucose <=> dTDP-4-dehydro-beta-L-rhamnose (R06514, EC 5.1.3.13). Catalysed by dTDP-4-dehydrorhamnose 3,5-epimerase: Pse7367_0628.
4) dTDP-4-dehydro-beta-L-rhamnose <=> dTDP-L-rhamnose. dTDP-L-rhamnose + NADP+ <=> dTDP-4-dehydro-beta-L-rhamnose + NADPH + H+ (R02777, EC 1.1.1.133). Catalysed by dTDP-4-dehydrorhamnose reductase: Pse7367_0627.

## Zeaxanthin biosynthesis, lycopene => beta-carotene => zeaxanthin (module M01045, complete in this genome)
1) Lycopene <=> gamma-Carotene (R05341, EC 5.5.1.19). Catalysed by lycopene cyclase CruA: Pse7367_0611; lycopene cyclase CruP: Pse7367_2280.
2) gamma-Carotene <=> beta-Carotene (R03824, EC 5.5.1.19). Catalysed by lycopene cyclase CruA: Pse7367_0611; lycopene cyclase CruP: Pse7367_2280.
3) beta-Carotene <=> beta-Cryptoxanthin. beta-Carotene + 2 Reduced ferredoxin + H+ + Oxygen <=> beta-Cryptoxanthin + 2 Oxidized ferredoxin + H2O (R07558, EC 1.14.13.-). Catalysed by beta-carotene hydroxylase: Pse7367_1677.
4) beta-Cryptoxanthin <=> Zeaxanthin. beta-Cryptoxanthin + 2 Reduced ferredoxin + H+ + Oxygen <=> Zeaxanthin + 2 Oxidized ferredoxin + H2O (R07559, EC 1.14.13.-). Catalysed by beta-carotene hydroxylase: Pse7367_1677.

## C10-C20 isoprenoid biosynthesis, bacteria (module M00364, complete in this genome)
1) Dimethylallyl diphosphate + Isopentenyl diphosphate <=> Geranyl diphosphate. Dimethylallyl diphosphate + Isopentenyl diphosphate <=> Diphosphate + Geranyl diphosphate (R01658, EC 2.5.1.1). Catalysed by geranylgeranyl diphosphate synthase, type II: Pse7367_3485.
2) Geranyl diphosphate + Isopentenyl diphosphate <=> trans,trans-Farnesyl diphosphate. Geranyl diphosphate + Isopentenyl diphosphate <=> Diphosphate + trans,trans-Farnesyl diphosphate (R02003, EC 2.5.1.10). Catalysed by geranylgeranyl diphosphate synthase, type II: Pse7367_3485.
3) trans,trans-Farnesyl diphosphate + Isopentenyl diphosphate <=> Geranylgeranyl diphosphate. trans,trans-Farnesyl diphosphate + Isopentenyl diphosphate <=> Diphosphate + Geranylgeranyl diphosphate (R02061, EC 2.5.1.29). Catalysed by geranylgeranyl diphosphate synthase, type II: Pse7367_3485.

## Cysteine biosynthesis, serine => cysteine (module M00021, complete in this genome)
1) L-Serine <=> O-Acetyl-L-serine. L-Serine + Acetyl-CoA <=> O-Acetyl-L-serine + CoA (R00586, EC 2.3.1.30). Catalysed by serine O-acetyltransferase: Pse7367_1125, Pse7367_2743.
2) O-Acetyl-L-serine + Hydrogen sulfide <=> L-Cysteine. O-Acetyl-L-serine + Hydrogen sulfide <=> L-Cysteine + Acetate (R00897, EC 2.5.1.47). Catalysed by cysteine synthase: Pse7367_0421, Pse7367_1774.

## Histidine biosynthesis, PRPP => histidine (module M00026, partly present)
1) 5-Phospho-alpha-D-ribose 1-diphosphate <=> 1-(5-Phospho-D-ribosyl)-ATP. 1-(5-Phospho-D-ribosyl)-ATP + Diphosphate <=> ATP + 5-Phospho-alpha-D-ribose 1-diphosphate (R01071, EC 2.4.2.17). Catalysed by ATP phosphoribosyltransferase: Pse7367_3466; ATP phosphoribosyltransferase regulatory subunit: Pse7367_0314.
2) 1-(5-Phospho-D-ribosyl)-ATP <=> Phosphoribosyl-AMP. 1-(5-Phospho-D-ribosyl)-ATP + H2O <=> Phosphoribosyl-AMP + Diphosphate (R04035, EC 3.6.1.31). Catalysed by phosphoribosyl-ATP pyrophosphohydrolase: Pse7367_0464.
3) Phosphoribosyl-AMP <=> 5-(5-Phospho-D-ribosylaminoformimino)-1-(5-phosphoribosyl)-imidazole-4-carboxamide. Phosphoribosyl-AMP + H2O <=> 5-(5-Phospho-D-ribosylaminoformimino)-1-(5-phosphoribosyl)-imidazole-4-carboxamide (R04037, EC 3.5.4.19). Catalysed by phosphoribosyl-AMP cyclohydrolase: Pse7367_3069.
4) 5-(5-Phospho-D-ribosylaminoformimino)-1-(5-phosphoribosyl)-imidazole-4-carboxamide <=> N-(5'-Phospho-D-1'-ribulosylformimino)-5-amino-1-(5''-phospho-D-ribosyl)-4-imidazolecarboxamide (R04640, EC 5.3.1.16). Catalysed by phosphoribosylformimino-5-aminoimidazole carboxamide ribotide isomerase: Pse7367_2505.
5) N-(5'-Phospho-D-1'-ribulosylformimino)-5-amino-1-(5''-phospho-D-ribosyl)-4-imidazolecarboxamide <=> D-erythro-1-(Imidazol-4-yl)glycerol 3-phosphate. N-(5'-Phospho-D-1'-ribulosylformimino)-5-amino-1-(5''-phospho-D-ribosyl)-4-imidazolecarboxamide + L-Glutamine <=> D-erythro-1-(Imidazol-4-yl)glycerol 3-phosphate + 1-(5'-Phosphoribosyl)-5-amino-4-imidazolecarboxamide + L-Glutamate (R04558, EC 4.3.2.10). Catalysed by imidazole glycerol-phosphate synthase subunit HisF: Pse7367_0757; imidazole glycerol-phosphate synthase subunit HisH: Pse7367_2891.
